Exchange and demand reactions in Arabidopsis thaliana
Subsystem of Arnold2014_fum2_Cold_Loopless_Cyclic (HAHerrmann/FluxSamplingCol0Fum2), a genome-scale metabolic model of Arabidopsis thaliana. It holds 3 reactions.

Boundary reactions, cytosol, leaves the system: Malate.

Boundary reactions, cytosol, closed by default: Fumarate.

Boundary reactions, chloroplast, leaves the system: Starch, X+1 glucose units.